Glycosphingolipid biosynthesis - lacto and neolacto series - Pteropus vampyrus (Indian flying fox)
KEGG pathway pgig00601
Organism: Pteropus vampyrus (Indian flying fox) (Eukaryotes > Animals > Mammals > Chiroptera)
Genes are placed on KEGG's reference pathway by orthology. The organism may not use every step.
Class: Metabolism > Glycan biosynthesis and metabolism

Glycosphingolipid biosynthesis, lacto-series, LacCer => Lc4Cer (module M00070, complete in this genome):
(1) Lactosylceramide => Lc3Cer. UDP-N-acetyl-D-glucosamine + Lactosylceramide <=> UDP + Lc3Cer (R05971, EC 2.4.1.206). Catalysed by beta-1,3-N-acetylglucosaminyltransferase 5: B3GNT5 (120592877).
(2) Lc3Cer => Lc4Cer. UDP-D-galactose + Lc3Cer <=> UDP + Lc4Cer (R06006, EC 2.4.1.86). Catalysed by beta-1,3-galactosyltransferase 5: B3GALT5 (120598731); beta-1,3-galactosyltransferase 1: B3GALT1 (120596911); beta-1,3-galactosyltransferase 2: B3GALT2 (120619152).

Further reactions:
Lc3Cer => Paragloboside. UDP-D-galactose + Lc3Cer <=> UDP + Paragloboside (R05977, EC 2.4.1.275, 2.4.1.-). Catalysed by beta-1,4-galactosyltransferase 1: B4GALT1 (120612917); beta-1,4-galactosyltransferase 2: B4GALT2 (120619485); beta-1,4-galactosyltransferase 3: B4GALT3 (120584209); beta-1,4-galactosyltransferase 4: B4GALT4 (120586651).
Lc4Cer => 3'-isoLM1. CMP-N-acetylneuraminate + Lc4Cer <=> CMP + 3'-isoLM1 (R06153, EC 2.4.3.6). Catalysed by N-acetyllactosaminide alpha-2,3-sialyltransferase (sialyltransferase 6): ST3GAL3 (120619340); beta-galactoside alpha-2,3-sialyltransferase (sialyltransferase 4C): ST3GAL4 (120610436).
Lc4Cer => IV2Fuc-Lc4Cer. GDP-L-fucose + Lc4Cer <=> GDP + IV2Fuc-Lc4Cer (R06156, EC 2.4.1.69). Catalysed by galactoside 2-L-fucosyltransferase 1/2: FUT1 (120606939), FUT2 (120606992).
Lc4Cer => (Gal)3 (Glc)1 (GlcNAc)1 (Cer)1. UDP-D-galactose + Lc4Cer <=> UDP + G00038 (R06169, EC 2.4.1.87). Catalysed by N-acetyllactosaminide 3-alpha-galactosyltransferase: GGTA1 (120605761).
(Gal)3 (Glc)1 (GlcNAc)1 (Cer)1 => Type IB glycolipid. GDP-L-fucose + G00038 <=> GDP + Type IB glycolipid (R06170, EC 2.4.1.69). Catalysed by galactoside 2-L-fucosyltransferase 1/2: FUT1, FUT2.
Paragloboside => nLc5Cer. UDP-N-acetyl-D-glucosamine + Paragloboside <=> UDP + nLc5Cer (R05975, EC 2.4.1.149). Catalysed by N-acetyllactosaminide beta-1,3-N-acetylglucosaminyltransferase: B3GNT2 (120621600); beta-1,3-N-acetylglucosaminyltransferase 3: B3GNT3 (120606538).
nLc5Cer => nLc6Cer. UDP-D-galactose + nLc5Cer <=> UDP + nLc6Cer (R06033, EC 2.4.1.-). Catalysed by beta-1,4-galactosyltransferase 1: B4GALT1; beta-1,4-galactosyltransferase 3: B4GALT3; beta-1,4-galactosyltransferase 4: B4GALT4.
nLc6Cer => nLc7Cer. UDP-N-acetyl-D-glucosamine + nLc6Cer <=> UDP + nLc7Cer (R05974, EC 2.4.1.149). Catalysed by N-acetyllactosaminide beta-1,3-N-acetylglucosaminyltransferase: B3GNT2; beta-1,3-N-acetylglucosaminyltransferase 3: B3GNT3.
nLc6Cer => VI2Fuc-nLc6. GDP-L-fucose + nLc6Cer <=> GDP + VI2Fuc-nLc6 (R06035, EC 2.4.1.69). Catalysed by galactoside 2-L-fucosyltransferase 1/2: FUT1, FUT2.
VI2Fuc-nLc6 => (Gal)3 (Glc)1 (GlcNAc)2 (LFuc)2 (Cer)1. GDP-L-fucose + VI2Fuc-nLc6 <=> GDP + G00081 (R06076, EC 2.4.1.152, 2.4.1.65). Catalysed by 4-galactosyl-N-acetylglucosaminide 3-alpha-L-fucosyltransferase: FUT9 (120594861); galactoside alpha-1,3-fucosyltransferase 4: FUT4 (120618115); galactoside alpha-1,3-fucosyltransferase 5: 120615429.
(Gal)3 (Glc)1 (GlcNAc)2 (LFuc)2 (Cer)1 => Trifucosyl Lewis y. GDP-L-fucose + G00081 <=> GDP + Trifucosyl Lewis y (R06227, EC 2.4.1.152, 2.4.1.65, 2.4.1.-). Catalysed by 4-galactosyl-N-acetylglucosaminide 3-alpha-L-fucosyltransferase: FUT9; galactoside alpha-1,3-fucosyltransferase 4: FUT4; galactoside alpha-1,3-fucosyltransferase 5: 120615429.
nLc6Cer => VI3NeuAc-nLc6Cer. CMP-N-acetylneuraminate + nLc6Cer <=> CMP + VI3NeuAc-nLc6Cer (R06037, EC 2.4.3.6). Catalysed by N-acetyllactosaminide alpha-2,3-sialyltransferase (sialyltransferase 10): ST3GAL6 (120598122).
nLc6Cer => V3Fuc-nLc6Cer. GDP-L-fucose + nLc6Cer <=> GDP + V3Fuc-nLc6Cer (R06038, EC 2.4.1.152, 2.4.1.65, 2.4.1.-). Catalysed by 4-galactosyl-N-acetylglucosaminide 3-alpha-L-fucosyltransferase: FUT9; galactoside alpha-1,3-fucosyltransferase 4: FUT4; galactoside alpha-1,3-fucosyltransferase 5: 120615429.
V3Fuc-nLc6Cer => V3Fuc,III3Fuc-nLc6Cer. GDP-L-fucose + V3Fuc-nLc6Cer <=> GDP + V3Fuc,III3Fuc-nLc6Cer (R06221, EC 2.4.1.152, 2.4.1.65, 2.4.1.-). Catalysed by 4-galactosyl-N-acetylglucosaminide 3-alpha-L-fucosyltransferase: FUT9; galactoside alpha-1,3-fucosyltransferase 4: FUT4; galactoside alpha-1,3-fucosyltransferase 5: 120615429.
nLc6Cer => (Gal)3 (Glc)1 (GlcNAc)3 (Cer)1. UDP-N-acetyl-D-glucosamine + nLc6Cer <=> UDP + G00077 (R06189, EC 2.4.1.150). Catalysed by N-acetyllactosaminide beta-1,6-N-acetylglucosaminyltransferase: 120598505.
nLc6Cer => III3Fuc-nLc6Cer. GDP-L-fucose + nLc6Cer <=> GDP + III3Fuc-nLc6Cer (R06230, EC 2.4.1.152, 2.4.1.65, 2.4.1.-). Catalysed by 4-galactosyl-N-acetylglucosaminide 3-alpha-L-fucosyltransferase: FUT9; galactoside alpha-1,3-fucosyltransferase 4: FUT4; galactoside alpha-1,3-fucosyltransferase 5: 120615429.
Paragloboside => IV3Gala-nLc4-Cer. UDP-D-galactose + Paragloboside <=> UDP + IV3Gala-nLc4-Cer (R05978, EC 2.4.1.87). Catalysed by N-acetyllactosaminide 3-alpha-galactosyltransferase: GGTA1.
IV3Gala-nLc4-Cer => Type II B antigen. GDP-L-fucose + IV3Gala-nLc4-Cer <=> GDP + Type II B antigen (R06027, EC 2.4.1.-). Catalysed by galactoside 2-L-fucosyltransferase 1/2: FUT1, FUT2.
Paragloboside => IV2Fuc-nLc4Cer. GDP-L-fucose + Paragloboside <=> GDP + IV2Fuc-nLc4Cer (R06024, EC 2.4.1.69). Catalysed by galactoside 2-L-fucosyltransferase 1/2: FUT1, FUT2.
IV2Fuc-nLc4Cer => III3,IV2Fuc-nLc4Cer. GDP-L-fucose + IV2Fuc-nLc4Cer <=> GDP + III3,IV2Fuc-nLc4Cer (R06095, EC 2.4.1.152, 2.4.1.65, 2.4.1.-). Catalysed by 4-galactosyl-N-acetylglucosaminide 3-alpha-L-fucosyltransferase: FUT9; galactoside alpha-1,3-fucosyltransferase 4: FUT4; galactoside alpha-1,3-fucosyltransferase 5: 120615429.
Paragloboside => III3Fuc-nLc4Cer. GDP-L-fucose + Paragloboside <=> GDP + III3Fuc-nLc4Cer (R06025, EC 2.4.1.152, 2.4.1.65, 2.4.1.-). Catalysed by 4-galactosyl-N-acetylglucosaminide 3-alpha-L-fucosyltransferase: FUT9; galactoside alpha-1,3-fucosyltransferase 4: FUT4; galactoside alpha-1,3-fucosyltransferase 5: 120615429.
Paragloboside => Sialyl-3-paragloboside. CMP-N-acetylneuraminate + Paragloboside <=> CMP + Sialyl-3-paragloboside (R06026, EC 2.4.3.6). Catalysed by N-acetyllactosaminide alpha-2,3-sialyltransferase (sialyltransferase 10): ST3GAL6.
Sialyl-3-paragloboside => 3',8'-LD1. CMP-N-acetylneuraminate + Sialyl-3-paragloboside <=> CMP + 3',8'-LD1 (R06032, EC 2.4.3.8). Catalysed by alpha-N-acetylneuraminate alpha-2,8-sialyltransferase (sialyltransferase 8A): ST8SIA1 (120618362).
Sialyl-3-paragloboside => IV3NeuAc,III3Fuc-nLc4Cer. GDP-L-fucose + Sialyl-3-paragloboside <=> GDP + IV3NeuAc,III3Fuc-nLc4Cer (R06075, EC 2.4.1.65, 2.4.1.-). Catalysed by galactoside alpha-1,3-fucosyltransferase 4: FUT4; galactoside alpha-1,3-fucosyltransferase 5: 120615429; galactoside alpha-1,3-fucosyltransferase 7: FUT7 (120599809).
Sialyl-3-paragloboside => IV4GalNAcb-SPG ganglioside. Sialyl-3-paragloboside + UDP-N-acetyl-D-galactosamine <=> IV4GalNAcb-SPG ganglioside + UDP (R13169, EC 2.4.1.165). Catalysed by beta-1,4-N-acetylgalactosaminyltransferase 2: B4GALNT2 (120611271).
Paragloboside => IV4Gala-nLc4-Cer. UDP-D-galactose + Paragloboside <=> UDP + IV4Gala-nLc4-Cer (R11375, EC 2.4.1.228). Catalysed by lactosylceramide 4-alpha-galactosyltransferase: A4GALT (120602920).
Paragloboside => PX2. UDP-N-acetyl-D-galactosamine + Paragloboside <=> UDP + PX2 (R11378, EC 2.4.1.79). Catalysed by galactosylgalactosylglucosylceramide beta-D-acetylgalactosaminyltransferase: B3GALNT1 (120598486).
Gal-TypeIIA glycolipid => Type IIIH glycolipid. GDP-L-fucose + Gal-TypeIIA glycolipid <=> GDP + Type IIIH glycolipid (R06031, EC 2.4.1.69). Catalysed by galactoside 2-L-fucosyltransferase 1/2: FUT1, FUT2.
nLc8Cer => (Gal)4 (Glc)1 (GlcNAc)3 (LFuc)1 (Cer)1. GDP-L-fucose + nLc8Cer <=> GDP + G00084 (R06039, EC 2.4.1.152, 2.4.1.65, 2.4.1.-). Catalysed by 4-galactosyl-N-acetylglucosaminide 3-alpha-L-fucosyltransferase: FUT9; galactoside alpha-1,3-fucosyltransferase 4: FUT4; galactoside alpha-1,3-fucosyltransferase 5: 120615429.
(Gal)4 (Glc)1 (GlcNAc)3 (LFuc)1 (Cer)1 => (Gal)4 (Glc)1 (GlcNAc)3 (LFuc)2 (Cer)1. GDP-L-fucose + G00084 <=> GDP + G00085 (R06222, EC 2.4.1.152, 2.4.1.65, 2.4.1.-). Catalysed by 4-galactosyl-N-acetylglucosaminide 3-alpha-L-fucosyltransferase: FUT9; galactoside alpha-1,3-fucosyltransferase 4: FUT4; galactoside alpha-1,3-fucosyltransferase 5: 120615429.
(Gal)4 (Glc)1 (GlcNAc)3 (LFuc)2 (Cer)1 => (Gal)4 (Glc)1 (GlcNAc)3 (LFuc)3 (Cer)1. GDP-L-fucose + G00085 <=> GDP + G00086 (R06224, EC 2.4.1.152, 2.4.1.65, 2.4.1.-). Catalysed by 4-galactosyl-N-acetylglucosaminide 3-alpha-L-fucosyltransferase: FUT9; galactoside alpha-1,3-fucosyltransferase 4: FUT4; galactoside alpha-1,3-fucosyltransferase 5: 120615429.
(Gal)4 (GalNAc)1 (Glc)1 (GlcNAc)2 (LFuc)1 (Cer)1 => (Gal)4 (GalNAc)1 (Glc)1 (GlcNAc)2 (LFuc)2 (Cer)1. GDP-L-fucose + G00073 <=> GDP + G00074 (R06041, EC 2.4.1.69). Catalysed by galactoside 2-L-fucosyltransferase 1/2: FUT1, FUT2.
GDP-L-fucose + iso-nLc8Cer <=> GDP + Monofucosyllactoisooctaosylceramide (R06085, EC 2.4.1.69). Catalysed by galactoside 2-L-fucosyltransferase 1/2: FUT1, FUT2.
GDP-L-fucose + Monofucosyllactoisooctaosylceramide <=> GDP + G00079 (R06086, EC 2.4.1.69). Catalysed by galactoside 2-L-fucosyltransferase 1/2: FUT1, FUT2.
GDP-L-fucose + iso-nLc8Cer <=> GDP + Monofucosyllactoisooctaosylceramide (R06089, EC 2.4.1.69). Catalysed by galactoside 2-L-fucosyltransferase 1/2: FUT1, FUT2.
GDP-L-fucose + Monofucosyllactoisooctaosylceramide <=> GDP + G00079 (R06090, EC 2.4.1.69). Catalysed by galactoside 2-L-fucosyltransferase 1/2: FUT1, FUT2.

Modules complete in this genome:
Glycosphingolipid biosynthesis, lacto-series, LacCer => Lc4Cer (M00070)
Glycosphingolipid biosynthesis, neolacto-series, LacCer => nLc4Cer (M00071)
